Carbon fixation pathways in prokaryotes - Brevibacillus sp. HD3.3A
KEGG pathway breh00720
Organism: Brevibacillus sp. HD3.3A (Prokaryotes > Bacteria > Bacilli > Brevibacillus)
The steps and any description are KEGG's general ones. This genome's genes are matched to them by orthology.
Only part of this genome's gene assignments is listed here.
Class: Metabolism > Energy metabolism

Reductive citrate cycle (Arnon-Buchanan cycle) (module M00173, partly present)
Step 1: Acetyl-CoA => Pyruvate. 2 Reduced ferredoxin + Acetyl-CoA + CO2 + 2 H+ <=> 2 Oxidized ferredoxin + Pyruvate + CoA (R01196, EC 1.2.7.11). Catalysed by 2-oxoglutarate/2-oxoacid ferredoxin oxidoreductase subunit beta: HP435_16500.
Step 2: Pyruvate => Phosphoenolpyruvate. Reaction R00199 or R00206.
Step 3: Phosphoenolpyruvate => Oxaloacetate. Reaction R00345.
- Alternative to steps 2-3: Pyruvate => Oxaloacetate. ATP + Pyruvate + HCO3- <=> ADP + Orthophosphate + Oxaloacetate (R00344, EC 6.4.1.1). Catalysed by pyruvate carboxylase: pyc (HP435_19665).
Step 4: Oxaloacetate => (S)-Malate. (S)-Malate + NAD+ <=> Oxaloacetate + NADH + H+ (R00342, EC 1.1.1.37). Catalysed by malate dehydrogenase: mdh (HP435_06935), mdh (HP435_27150).
Step 5: (S)-Malate <=> Fumarate. (S)-Malate <=> Fumarate + H2O (R01082, EC 4.2.1.2). Catalysed by fumarate hydratase, class I: HP435_11155; fumarate hydratase, class II: fumC (HP435_27505).
Step 6: Fumarate <=> Succinate. Quinone + Succinate <=> Hydroquinone + Fumarate (R02164, EC 1.3.5.1). Catalysed by succinate dehydrogenase flavoprotein subunit: sdhA (HP435_08555); succinate dehydrogenase iron-sulfur subunit: sdhB (HP435_08560).
Step 7: Succinate => Succinyl-CoA. ATP + Succinate + CoA <=> ADP + Orthophosphate + Succinyl-CoA (R00405, EC 6.2.1.5). Catalysed by succinyl-CoA synthetase alpha subunit: sucD (HP435_17015); succinyl-CoA synthetase beta subunit: sucC (HP435_17020).
Step 8: Succinyl-CoA => 2-Oxoglutarate. 2 Reduced ferredoxin + Succinyl-CoA + CO2 + 2 H+ <=> 2 Oxidized ferredoxin + 2-Oxoglutarate + CoA (R01197, EC 1.2.7.11, 1.2.7.3). Catalysed by 2-oxoglutarate/2-oxoacid ferredoxin oxidoreductase subunit beta: HP435_16500.
Step 9: 2-Oxoglutarate => Isocitrate. Isocitrate + NADP+ <=> 2-Oxoglutarate + CO2 + NADPH + H+ (R00267, EC 1.1.1.42). Catalysed by isocitrate dehydrogenase: icd (HP435_06930).
Step 10: Isocitrate => cis-Aconitate. Isocitrate <=> cis-Aconitate + H2O (R01900, EC 4.2.1.3). Catalysed by aconitate hydratase A / 2-methylisocitrate dehydratase: acnA (HP435_20310).
Step 11: cis-Aconitate => Citrate. Citrate <=> cis-Aconitate + H2O (R01325, EC 4.2.1.3). Catalysed by aconitate hydratase A / 2-methylisocitrate dehydratase: acnA.
Step 12: Citrate => (3S)-Citryl-CoA. Reaction R01322.
Step 13: (3S)-Citryl-CoA => Oxaloacetate + Acetyl-CoA. Reaction R00354.

Further reactions
- Acetyl-CoA => Malonyl-CoA. ATP + Acetyl-CoA + HCO3- <=> ADP + Orthophosphate + Malonyl-CoA (R00742, EC 6.4.1.2). Catalysed by acetyl-CoA carboxylase, biotin carboxylase subunit: accC (HP435_13945); acetyl-CoA carboxylase carboxyl transferase subunit alpha: HP435_06880; acetyl-CoA carboxylase carboxyl transferase subunit beta: accD (HP435_06875); acetyl-CoA carboxylase biotin carboxyl carrier protein: accB (HP435_12070).
- (S)-Methylmalonyl-CoA => (R)-Methylmalonyl-CoA. (R)-Methylmalonyl-CoA <=> (S)-Methylmalonyl-CoA (R02765, EC 5.1.99.1). Catalysed by methylmalonyl-CoA/ethylmalonyl-CoA epimerase: mce (HP435_12275).
- Acetoacetyl-CoA => Acetyl-CoA. 2 Acetyl-CoA <=> CoA + Acetoacetyl-CoA (R00238, EC 2.3.1.9). Catalysed by acetyl-CoA C-acetyltransferase: HP435_08485, HP435_11375, HP435_24475, HP435_26505, HP435_26710.
- 10-Formyltetrahydrofolate => 5,10-Methenyltetrahydrofolate. 5,10-Methenyltetrahydrofolate + H2O <=> 10-Formyltetrahydrofolate + H+ (R01655, EC 3.5.4.9). Catalysed by methylenetetrahydrofolate dehydrogenase (NADP+) / methenyltetrahydrofolate cyclohydrolase: folD (HP435_12105).
- 5,10-Methenyltetrahydrofolate => 5,10-Methylenetetrahydrofolate. 5,10-Methylenetetrahydrofolate + NADP+ <=> 5,10-Methenyltetrahydrofolate + NADPH (R01220, EC 1.5.1.5). Catalysed by methylenetetrahydrofolate dehydrogenase (NADP+) / methenyltetrahydrofolate cyclohydrolase: folD.
- Acetyl-CoA <=> Acetyl phosphate. Acetyl-CoA + Orthophosphate <=> CoA + Acetyl phosphate (R00230, EC 2.3.1.8). Catalysed by putative phosphotransacetylase: pduL (HP435_27200).
- Acetate => Acetyl-CoA. ATP + Acetate + CoA <=> AMP + Diphosphate + Acetyl-CoA (R00235, EC 6.2.1.1). Catalysed by acetyl-CoA synthetase: acsA (HP435_10955).

Modules complete in this genome
- Phosphate acetyltransferase-acetate kinase pathway, acetyl-CoA => acetate (M00579)
